Tyrosine, Tryptophan, and Phenylalanine Metabolism in Saccharomyces cerevisiae S288C
Subsystem of 160422_test (tlawrence3/Tasmanian-Devil), a genome-scale metabolic model of Saccharomyces cerevisiae S288C. It holds 13 reactions and 15 genes.
The model file names no subsystems; reactions are grouped by the subsystem or pathway that their identifiers have in BiGG, VMH, KEGG or MetaCyc, so a group may be only a fragment of its pathway.

1. Chorismate synthase, EC 4.2.3.5
   5 O 1 Carboxyvinyl 3 phosphoshikimate -> chorismate + Phosphate  (cytosol)
   Genes: ARO2

2. Anthranilate synthase, EC 4.1.3.27
   chorismate + L_Glutamine -> Anthranilate + L_Glutamate + H + Pyruvate  (cytosol)
   Genes: TRP2 and TRP3

3. Anthranilate phosphoribosyltransferase, EC 2.4.2.18
   Anthranilate + 5 Phospho alpha D ribose 1 diphosphate -> Diphosphate + N 5 Phospho D ribosyl anthranilate  (cytosol)
   Genes: TRP4

4. Phosphoribosylanthranilate isomerase (irreversible), EC 5.3.1.24
   N 5 Phospho D ribosyl anthranilate -> 1 2 Carboxyphenylamino 1 deoxy D ribulose 5 phosphate  (cytosol)
   Genes: TRP1

5. Indole-3-glycerol-phosphate synthase, EC 4.1.1.48
   1 2 Carboxyphenylamino 1 deoxy D ribulose 5 phosphate + H -> C 3 Indolyl glycerol 3 phosphate + CO2 + H2O  (cytosol)
   Genes: TRP3

6. Tryptophan synthase (indoleglycerol phosphate), EC 4.2.1.20
   C 3 Indolyl glycerol 3 phosphate + L_Serine -> Glyceraldehyde 3 phosphate + H2O + L_Tryptophan  (cytosol)
   Genes: TRP5

7. Phenylalanine transaminase, EC 2.6.1.1, 2.6.1.5, 2.6.1.57
   2_Oxoglutarate + L_Phenylalanine <-> L_Glutamate + Phenylpyruvate  (cytosol)
   Genes: ARO9 or ARO8

8. 3-deoxy-D-arabino-heptulosonate 7-phosphate synthetase, EC 2.5.1.54
   D Erythrose 4 phosphate + H2O + Phosphoenolpyruvate -> 2 Dehydro 3 deoxy D arabino heptonate 7 phosphate + Phosphate  (cytosol)
   Genes: ARO4 or ARO3

9. 3-dehydroquinate synthase, EC 4.2.3.4
   2 Dehydro 3 deoxy D arabino heptonate 7 phosphate -> 3_Dehydroquinate + Phosphate  (cytosol)
   Genes: ARO1

10. 3-dehydroquinate dehydratase, irreversible, EC 4.2.1.10
   3_Dehydroquinate -> 3_Dehydroshikimate + H2O  (cytosol)
   Genes: ARO1

11. 2 deoxy D arabino heptulosonate 7 phosphate synthetase  mitochondrial, EC 2.5.1.54
   D Erythrose 4 phosphate + H2O + Phosphoenolpyruvate -> 2 Dehydro 3 deoxy D arabino heptonate 7 phosphate + Phosphate  (mitochondrion)
   Genes: ARO3

12. Indole 3 pyruvate decarboxylase, EC 4.1.1.43, 4.1.1.74
   H + Indolepyruvate <-> CO2 + Indole 3 acetaldehyde  (cytosol)
   Genes: PDC5 or PDC1 or PDC6 or ARO10

13. Shikimate kinase, EC 2.7.1.71
   ATP + Shikimate -> ADP + H + Shikimate 5 phosphate  (cytosol)
   Genes: ARO1

Genes: TRP4, TRP2, TRP3, ARO2, ARO4, ARO3, ARO1, PDC5, PDC1, PDC6, ARO10, ARO9, ARO8, TRP1, TRP5